One subsystem of SRR9205558.asm1 (Gibbons-Lab/2021_microbiome_course_data), a genome-scale metabolic model of an organism or community that the file does not name: 18 reactions and 14 genes.
The model file names no subsystems; reactions are grouped by the subsystem or pathway that their identifiers have in BiGG, VMH, KEGG or MetaCyc, so a group may be only a fragment of its pathway.

1. Tetrahydrodipicolinate acetyltransferase, EC 2.3.1.-, 2.3.1.89
   Acetyl-CoA + H2O + 2,3,4,5-Tetrahydrodipicolinate <=> N Acetyl L 2 amino 6 oxopimelate + CoA  (cytosol)
   Genes: k141_20_75 or k141_87_35
   Rhea 13085, 13086; KEGG R04364; MetaNetX MNXR95864

2. Acetyl L L diaminopimelate aminotransferase
   N Acetyl L 2 amino 6 oxopimelate + L-Glutamate => N6 Acetyl LL 2 6 diaminopimelate + 2-Oxoglutarate  (cytosol)
   Genes: k141_74_6
   MetaNetX MNXR95903

3. N6 acetyl LL 2 6 diaminoheptanedioate amidohydrolase
   N6 Acetyl LL 2 6 diaminopimelate + H2O <=> LL-2,6-Diaminoheptanedioate + Acetate  (cytosol)
   MetaNetX MNXR95477

4. Histidinol phosphate transaminase, EC 2.6.1.9
   L-Glutamate + 3-(Imidazol-4-yl)-2-oxopropyl phosphate <=> 2-Oxoglutarate + L-Histidinol phosphate  (cytosol)
   Genes: k141_36_30
   Rhea 23744, 23745; KEGG R03243; MetaNetX MNXR95852

5. Dihydroxy acid dehydratase  2 3 dihydroxy 3 methylpentanoate
   (R)-2,3-Dihydroxy-3-methylpentanoate => R 2 Oxo 3 methylpentanoate + H2O  (cytosol)
   Genes: k141_67_144
   MetaNetX MNXR97360

6. Isoleucine dehydrogenase, EC 1.4.1.20, 1.4.1.9
   H2O + L-Isoleucine + NAD+ <=> R 2 Oxo 3 methylpentanoate + H+ + NADH + Ammonium  (cytosol)
   MetaNetX MNXR100816

7. Imidazole glycerol 3 phosphate synthase, EC 2.4.2.-, 4.1.3.-
   L-Glutamine + 5-[(5-phospho-1-deoxyribulos-1-ylamino)methylideneamino]-1-(5-phosphoribosyl)imidazole-4-carboxamide => 5-Amino-1-(5-Phospho-D-ribosyl)imidazole-4-carboxamide + D-erythro-1-(Imidazol-4-yl)glycerol 3-phosphate + L-Glutamate + H+  (cytosol)
   Genes: k141_55_4 or (k141_55_2 and k141_55_4)
   Rhea 24793, 24794; KEGG R04558; MetaNetX MNXR100811

8. Imidazoleglycerol phosphate dehydratase, EC 4.2.1.19
   D-erythro-1-(Imidazol-4-yl)glycerol 3-phosphate => H2O + 3-(Imidazol-4-yl)-2-oxopropyl phosphate  (cytosol)
   Genes: k141_36_31
   Rhea 11040, 11041; KEGG R03457; MetaNetX MNXR100813

9. Imidazolonepropionase, EC 3.5.2.7
   4-Imidazolone-5-propanoate + H2O => N-Formimidoyl-L-glutamate  (cytosol)
   Genes: k141_24_14
   Rhea 23660, 23661; KEGG R02288; MetaNetX MNXR100896

10. L methionine S oxide reductase  trdrd, EC 1.8.4.13, 1.8.4.14
   L Methionine S oxide + Reduced thioredoxin => H2O + L-Methionine + Oxidized thioredoxin  (cytosol)
   Genes: k141_108_66
   KEGG R02025; MetaNetX MNXR101484

11. L methionine R oxide  H2O2
   Hydrogen peroxide + L-Methionine => H2O + L methionine R oxide  (cytosol)
   Genes: k141_108_66
   MetaNetX MNXR101486

12. L methionine R oxide reductase  trdrd
   L methionine R oxide + Reduced thioredoxin => H2O + L-Methionine + Oxidized thioredoxin  (cytosol)
   Genes: k141_108_66
   MetaNetX MNXR101485

13. Phosphoribosyl AMP cyclohydrolase, EC 3.5.4.19
   H2O + 1-(5-Phosphoribosyl)-AMP => 1-(5-Phosphoribosyl)-5-[(5-phosphoribosylamino)methylideneamino]imidazole-4-carboxamide  (cytosol)
   Genes: k141_55_5
   Rhea 20049, 20050; KEGG R04037; MetaNetX MNXR103154

14. 5 deoxyribos 5 ylhomocysteinase, EC 4.4.1.21
   H2O + S-Ribosyl-L-homocysteine => L-Homocysteine + D-Ribose  (cytosol)
   MetaNetX MNXR104027

15. Sulfinoalanine decarboxylase, EC 4.1.1.15, 4.1.1.29
   L-Cysteate + H+ => CO2 + Taurine  (cytosol)
   Rhea 25221, 25222; KEGG R01682; MetaNetX MNXR101032

16. O succinylhomoserine lyase  methanethiol, EC 4.2.99.9
   Methanethiol + O-Succinyl-L-homoserine => H+ + L-Methionine + Succinate  (cytosol)
   Genes: k141_106_4
   MetaNetX MNXR104383

17. Tryptophanase  L cysteine, EC 4.4.1.1, 4.4.1.28, 4.4.1.8
   L-Cysteine + H2O => Hydrogen sulfide + Ammonium + Pyruvate  (cytosol)
   Genes: k141_84_15
   Rhea 24931, 24932; KEGG R00782; MetaNetX MNXR96994

18. 2 keto 4 methylthiobutyrate transamination
   2-keto-4-methylthiobutyrate + L-Aspartate => L-Methionine + Oxaloacetate  (cytosol)
   Genes: k141_115_229
   MetaNetX MNXR105129

Subsystem: Amino acids and related molecules